Path2Models BMID000000140218: Aminoacyl-tRNA biosynthesis
Organism: Pseudomonas stutzeri (strain ATCC 17588 / DSM 5190 / CCUG 11256 / JCM 5965 / LMG 11199 / NCIMB 11358 / Stanier 221)
24 reactions and 27 genes.
The model assigns no subsystems; reactions are grouped by the KEGG pathway of their KEGG reaction, so a group may be only a fragment of its pathway. Arrows are two-way because the pipeline did not curate directions.

- H(+) + phosphate + L-selenocysteinyl-tRNA(Sec) <=> selenophosphate + L-seryl-tRNA(Sec) in the intracellular. selenophosphate:L-seryl-tRNASec selenium transferase (EC 2.9.1.1), encoded by PSTAB_0225. KEGG R08219.
- H(+) + ATP + L-serine + tRNA(Sec) <=> diphosphate(3-) + AMP + L-seryl-tRNA(Sec) in the intracellular. L-serine:tRNASec ligase (AMP-forming) (EC 6.1.1.11), encoded by PSTAB_2173. KEGG R08218.
- ATP + L-glutamate + tRNA(Glu) <=> diphosphate(3-) + AMP + L-glutamyl-tRNA(Glu) in the intracellular. L-glutamate:tRNA(Glu) ligase (AMP-forming) (EC 6.1.1.17, 6.1.1.24), encoded by PSTAB_3035. KEGG R05578.
- H2O + ATP + L-glutamine zwitterion + L-glutamyl-tRNA(Glu) <=> 2 H(+) + ADP + L-glutamate + Gln-tRNA(Gln) + phosphate in the intracellular. Glu-tRNA(Gln):L-glutamine amido-ligase(ADP-forming) (EC 6.3.5.7), encoded by PSTAB_0914 or PSTAB_0915 or PSTAB_0916. KEGG R03905.
- H(+) + diphosphate(3-) + AMP + Gln-tRNA(Gln) <=> ATP + L-glutamine zwitterion + tRNA(Gln) in the intracellular. L-Glutamine:tRNA(Gln) ligase (AMP-forming) (EC 6.1.1.18), encoded by PSTAB_1953. KEGG R03652.
- H2O + ATP + L-glutamine zwitterion + L-aspartyl-tRNA(Asn) <=> 2 H(+) + ADP + L-glutamate + Asn-tRNA(Asn) + phosphate in the intracellular. Asp-tRNA(Asn):L-glutamine amido-ligase (ADP-forming) (EC 6.3.5.6), encoded by PSTAB_0914 or PSTAB_0915 or PSTAB_0916. KEGG R04212.
- H(+) + diphosphate(3-) + AMP + L-isoleucyl-tRNA(Ile) <=> L-isoleucine zwitterion + ATP + tRNA(Ile) in the intracellular. L-Isoleucine:tRNA(Ile) ligase (AMP-forming) (EC 6.1.1.5), encoded by PSTAB_0866. KEGG R03656.
- H(+) + diphosphate(3-) + AMP + L-histidyl-tRNA(His) <=> L-histidine zwitterion + ATP + tRNA(His) in the intracellular. L-Histidine:tRNA(His) ligase (AMP-forming) (EC 6.1.1.21), encoded by PSTAB_3076. KEGG R03655.
- H(+) + diphosphate(3-) + AMP + L-phenylalanyl-tRNA(Phe) <=> ATP + tRNA(Phe) + L-phenylalanine in the intracellular. L-Phenylalanine:tRNA(Ala) ligase (AMP-forming) (EC 6.1.1.20), encoded by PSTAB_2265 or PSTAB_2266. KEGG R03660.
- 2 H(+) + diphosphate(3-) + AMP + Arg-tRNA(Arg) <=> ATP + L-argininium(1+) + tRNA(Arg) in the intracellular. L-Arginine:tRNA(Arg) ligase (AMP-forming) (EC 6.1.1.19), encoded by PSTAB_0584. KEGG R03646.
- H(+) + ATP + L-cysteine zwitterion + tRNA(Cys) <=> diphosphate(3-) + AMP + L-cysteinyl-tRNA(Cys) in the intracellular. L-Cysteine:tRNA(Cys) ligase (AMP-forming) (EC 6.1.1.16), encoded by PSTAB_1954. KEGG R03650.
- H(+) + diphosphate(3-) + AMP + glycyl-tRNA(Gly) <=> glycine + ATP + tRNA(Gly) in the intracellular. glycine:tRNA(Gly) ligase (AMP-forming) (EC 6.1.1.14), encoded by PSTAB_0015 or PSTAB_0016. KEGG R03654.
- ATP + L-aspartate(1-) + tRNA(Asp) <=> diphosphate(3-) + AMP + L-aspartyl-tRNA(Asn) in the intracellular. L-Aspartate:tRNA(Asp) ligase (AMP-forming) (EC 6.1.1.12, 6.1.1.23), encoded by PSTAB_2834. KEGG R05577.
- H(+) + diphosphate(3-) + AMP + L-seryl-tRNA(Ser) <=> ATP + L-serine + tRNA(Ser) in the intracellular. L-Serine:tRNA(Ser) ligase (AMP-forming) (EC 6.1.1.11), encoded by PSTAB_2173. KEGG R03662.
- H(+) + diphosphate(3-) + AMP + Met-tRNA(Met) <=> ATP + L-methionine zwitterion + tRNA(Met) in the intracellular. L-Methionine:tRNAMet ligase (AMP-forming) (EC 6.1.1.10), encoded by PSTAB_1253. KEGG R03659.
- H(+) + diphosphate(3-) + AMP + L-valyl-tRNA(Val) <=> L-valine zwitterion + ATP + tRNA(Val) in the intracellular. L-Valine:tRNAVal ligase (AMP-forming) (EC 6.1.1.9), encoded by PSTAB_3107. KEGG R03665.
- H(+) + diphosphate(3-) + AMP + Ala-tRNA(Ala) <=> ATP + L-alanine zwitterion + tRNA(Ala) in the intracellular. L-Alanine:tRNA(Ala) ligase (AMP-forming) (EC 6.1.1.7), encoded by PSTAB_1310. KEGG R03038.
- H(+) + ATP + L-lysinium(1+) + MNXM95609 <=> diphosphate(3-) + AMP + L-lysyl-tRNA(Lys) in the intracellular. L-Lysine:tRNALys ligase (AMP-forming) (EC 6.1.1.6), encoded by PSTAB_2739. KEGG R03658.
- H(+) + diphosphate(3-) + AMP + Leu-tRNA(Leu) <=> L-leucine zwitterion + ATP + tRNA(Leu) in the intracellular. L-Leucine:tRNA(Leu) ligase (AMP-forming) (EC 6.1.1.4), encoded by PSTAB_3722. KEGG R03657.
- H(+) + diphosphate(3-) + AMP + L-threonyl-tRNA(Thr) <=> L-threonine zwitterion + ATP + tRNA(Thr) in the intracellular. L-Threonine:tRNA(Thr) ligase (AMP-forming) (EC 6.1.1.3), encoded by PSTAB_2270. KEGG R03663.
- H(+) + diphosphate(3-) + AMP + L-tryptophyl-tRNA(Trp) <=> ATP + tRNA(Trp) + L-tryptophan zwitterion in the intracellular. L-Tryptophan -tRNA(Trp) ligase (AMP-forming) (EC 6.1.1.2), encoded by PSTAB_2345 or PSTAB_3600. KEGG R03664.
- H(+) + diphosphate(3-) + AMP + L-tyrosyl-tRNA(Tyr) <=> ATP + L-tyrosine zwitterion + tRNA(Tyr) in the intracellular. L-Tyrosine:tRNA(Tyr) ligase (AMP-forming) (EC 6.1.1.1), encoded by PSTAB_0654. KEGG R02918.
- H(+) + diphosphate(3-) + AMP + L-prolyl-tRNA(Pro) <=> L-proline + ATP + tRNA(Pro) in the intracellular. L-proline:tRNA(Pro) ligase (AMP-forming) (EC 6.1.1.15), encoded by PSTAB_2841. KEGG R03661.
- (6S)-5,6,7,8-tetrahydrofolate + N-formylmethionyl-tRNA(fMet) <=> 10-formyltetrahydrofolate(2-) + Met-tRNA(Met) in the intracellular. 10-Formyltetrahydrofolate:L-methionyl-tRNA N-formyltransferase (EC 2.1.2.9), encoded by PSTAB_0027. KEGG R03940.

Genes: PSTAB_0225, PSTAB_0027, PSTAB_3035, PSTAB_0866, PSTAB_3076, PSTAB_2265, PSTAB_2266, PSTAB_0584, PSTAB_1953, PSTAB_1954, PSTAB_0015, PSTAB_0016, PSTAB_2834, PSTAB_2173, PSTAB_1253, PSTAB_3107, PSTAB_1310, PSTAB_2739, PSTAB_3722, PSTAB_2270, PSTAB_2345, PSTAB_3600, PSTAB_0654, PSTAB_2841, PSTAB_0914, PSTAB_0915, PSTAB_0916